Alternate Carbon Metabolism in Escherichia coli str. K-12 substr. MG1655
Subsystem of iJO1366 (dn8-bit/Muacc), a genome-scale metabolic model of Escherichia coli str. K-12 substr. MG1655. It holds 195 reactions and 178 genes.

1. Lyxose isomerase (LYXI), EC 5.3.1.-
   L-Lyxose => L-Xylulose  (cytoplasm)
   Genes: rhaA [b3903]

2. L-xylulokinase (XYLK2), EC 2.7.1.53
   ATP + L-Xylulose => H+ + L-Xylulose 5-phosphate + ADP  (cytoplasm)
   Genes: araB [b0063] or lyxK [b3580]

3. L-xylulose 5-phosphate 3-epimerase (X5PL3E), EC 5.-.-.-, 5.1.3.22
   L-Xylulose 5-phosphate => L-Ribulose 5-phosphate  (cytoplasm)
   Genes: ulaE [b4197]

4. L-ribulose-phosphate 4-epimerase (RBP4E), EC 5.1.3.4
   L-Ribulose 5-phosphate <=> D-Xylulose 5-phosphate  (cytoplasm)
   Genes: (ulaF [b4198] or sgbE [b3583]) or araD [b0061]

5. Mannonate oxidoreductase (MANAO), EC 1.1.1.57
   NAD+ + D-Mannonate <=> H+ + D-Fructuronate + NADH  (cytoplasm)
   Genes: uxuB [b4323]

6. glucuronate isomerase (D-glucuronate) (GUI1), EC 5.3.1.12
   D-Glucuronate <=> D-Fructuronate  (cytoplasm)
   Genes: uxaC [b3092]

7. aldose-1-epimerase (GALM2pp), EC 5.1.3.3
   beta D-Galactose => D-Galactose  (periplasm)
   Genes: galM [b0756]

8. L-rhamnose isomerase (RMI), EC 5.3.1.14
   L-Rhamnose <=> L-Rhamnulose  (cytoplasm)
   Genes: rhaA [b3903]

9. rhamnulokinase (RMK), EC 2.7.1.5
   ATP + L-Rhamnulose => H+ + L-Rhamnulose 1-phosphate + ADP  (cytoplasm)
   Genes: rhaB [b3904]

10. Rhamnulose-1-phosphate aldolase (RMPA), EC 4.1.2.19
   L-Rhamnulose 1-phosphate <=> L-Lactaldehyde + Dihydroxyacetone phosphate  (cytoplasm)
   Genes: rhaD [b3902]

11. L-fuculose 1-phosphate aldolase (FCLPA), EC 4.1.2.17
   L-Fuculose 1-phosphate <=> L-Lactaldehyde + Dihydroxyacetone phosphate  (cytoplasm)
   Genes: ygbL [b2738] or fucA [b2800]

12. glycerol-3-phosphate dehydrogenase (NADP) (G3PD2), EC 1.1.1.94
   NADP+ + Glycerol 3-phosphate <=> H+ + NADPH + Dihydroxyacetone phosphate  (cytoplasm)
   Genes: gpsA [b3608]

13. Tagatose-bisphosphate aldolase (TGBPA), EC 4.1.2.40
   D-Tagatose 1,6-biphosphate <=> Glyceraldehyde 3-phosphate + Dihydroxyacetone phosphate  (cytoplasm)
   Genes: (kbaZ [b3132] and kbaY [b3137]) or (gatZ [b2095] and gatY [b2096])

14. 2-dehydro-3-deoxy-6-phosphogalactonate aldolase (DDPGALA), EC 4.1.2.21
   2-Dehydro-3-deoxy-D-galactonate 6-phosphate <=> Pyruvate + Glyceraldehyde 3-phosphate  (cytoplasm)
   Genes: dgoA [b4477]

15. methylisocitrate lyase (MCITL2), EC 4.1.3.30
   methylisocitrate <=> Pyruvate + Succinate  (cytoplasm)
   Genes: prpB [b0331]

16. Propanoyl-CoA: succinate CoA-transferase (PPCSCT), EC 2.8.3.1
   Propanoyl-CoA + Succinate => Propionate (n-C3:0) + Succinyl-CoA  (cytoplasm)
   Genes: scpC [b2920]

17. acetate-CoA ligase (ADP-forming) (ACCOAL), EC 6.2.1.13
   CoA + ATP + Propionate (n-C3:0) => Propanoyl-CoA + Phosphate + ADP  (cytoplasm)
   Genes: acs [b4069]

18. 2-methylcitrate synthase (MCITS), EC 4.1.3.31
   Propanoyl-CoA + Oxaloacetate + H2O => H+ + 2-Methylcitrate + CoA  (cytoplasm)
   Genes: prpC [b0333]

19. 2-methylcitrate dehydratase (MCITD), EC 4.2.1.79
   2-Methylcitrate => cis-2-Methylaconitate + H2O  (cytoplasm)
   Genes: prpD [b0334]

20. 2-methylisocitrate dehydratase (MICITDr), EC 4.2.1.99
   cis-2-Methylaconitate + H2O <=> methylisocitrate  (cytoplasm)
   Genes: acnB [b0118]

21. Phosphate acetyltransferase (PTA2), EC 2.3.1.222, 2.3.1.8
   Propanoyl-CoA + Phosphate => CoA + Propanoyl phosphate  (cytoplasm)
   Genes: pta [b2297]

22. Propionate kinase (PPAKr), EC 2.7.2.1
   Propanoyl phosphate + ADP <=> ATP + Propionate (n-C3:0)  (cytoplasm)
   Genes: tdcD [b3115]

23. Methylmalonyl-CoA mutase (MMM), EC 5.4.99.2
   Succinyl-CoA => (S)-Methylmalonyl-CoA  (cytoplasm)
   Genes: scpA [b2917]

24. Methylmalonyl-CoA decarboxylase (MMCD), EC 4.1.1.41
   (S)-Methylmalonyl-CoA + H+ => Propanoyl-CoA + CO2  (cytoplasm)
   Genes: scpB [b2919]

25. lactaldehyde dehydrogenase (LCADi), EC 1.2.1.21
   NAD+ + H2O + L-Lactaldehyde => L-Lactate + 2 H+ + NADH  (cytoplasm)
   Genes: aldA [b1415]

26. lacaldehyde reductase (S-propane-1,2-diol forming) (LCARS), EC 1.1.1.77
   H+ + NADH + L-Lactaldehyde <=> NAD+ + (S)-Propane-1,2-diol  (cytoplasm)
   Genes: fucO [b2799]

27. altronate hydrolase (ALTRH), EC 4.2.1.7
   D-Altronate => 2-Dehydro-3-deoxy-D-gluconate + H2O  (cytoplasm)
   Genes: uxaA [b3091]

28. 2-dehydro-3-deoxygluconokinase (DDGLK), EC 2.7.1.45
   2-Dehydro-3-deoxy-D-gluconate + ATP => H+ + 2-Dehydro-3-deoxy-D-gluconate 6-phosphate + ADP  (cytoplasm)
   Genes: kdgK [b3526]

29. L-fucose isomerase (FCI), EC 5.3.1.25
   L-Fucose <=> L-fuculose  (cytoplasm)
   Genes: fucI [b2802]

30. L-fuculokinase (FCLK), EC 2.7.1.51
   ATP + L-fuculose => L-Fuculose 1-phosphate + H+ + ADP  (cytoplasm)
   Genes: fucK [b2803]

31. galactonate dehydratase (GALCTND), EC 4.2.1.6
   D-Galactonate => 2-Dehydro-3-deoxy-D-galactonate + H2O  (cytoplasm)
   Genes: dgoD [b4478]

32. 2-dehydro-3-deoxygalactonokinase (DDGALK), EC 2.7.1.58
   ATP + 2-Dehydro-3-deoxy-D-galactonate => H+ + 2-Dehydro-3-deoxy-D-galactonate 6-phosphate + ADP  (cytoplasm)
   Genes: dgoK [b3693]

33. Phosphoglycolate phosphatase (PGLYCP), EC 3.1.3.18
   H2O + 2-Phosphoglycolate => Glycolate + Phosphate  (cytoplasm)
   Genes: gph [b3385]

34. Glycolate oxidase (GLYCTO2)
   Ubiquinone-8 + Glycolate => Ubiquinol-8 + Glyoxylate  (cytoplasm)
   Genes: (glcD [b2979] and glcF [b4467]) and glcE [b4468]

35. Glycolate oxidase (GLYCTO4)
   2-Demethylmenaquinone 8 + Glycolate => 2-Demethylmenaquinol 8 + Glyoxylate  (cytoplasm)
   Genes: (glcD [b2979] and glcF [b4467]) and glcE [b4468]

36. Glycolate oxidase (GLYCTO3)
   Menaquinone 8 + Glycolate => Menaquinol 8 + Glyoxylate  (cytoplasm)
   Genes: (glcD [b2979] and glcF [b4467]) and glcE [b4468]

37. a-galactosidase (melibiose) (GALS3), EC 3.2.1.22
   Melibiose + H2O => D-Galactose + D-Glucose  (cytoplasm)
   Genes: melA [b4119]

38. galactokinase (GALKr), EC 2.7.1.6
   D-Galactose + ATP <=> H+ + alpha-D-Galactose 1-phosphate + ADP  (cytoplasm)
   Genes: wcaK [b2045] or galK [b0757]

39. UDPglucose--hexose-1-phosphate uridylyltransferase (UGLT), EC 2.7.7.12
   alpha-D-Galactose 1-phosphate + UDPglucose <=> D-Glucose 1-phosphate + UDPgalactose  (cytoplasm)
   Genes: galT [b0758]

40. Maltodextrin phosphorylase (maltopentaose) (MLTP1), EC 2.4.1.1
   Phosphate + Maltopentaose <=> Maltotetraose + D-Glucose 1-phosphate  (cytoplasm)
   Genes: malP [b3417]

41. Maltodextrin phosphorylase (maltohexaose) (MLTP2), EC 2.4.1.1
   Maltohexaose + Phosphate <=> D-Glucose 1-phosphate + Maltopentaose  (cytoplasm)
   Genes: malP [b3417]

42. Maltodextrin phosphorylase (maltoheptaose) (MLTP3), EC 2.4.1.1
   Phosphate + Maltoheptaose <=> Maltohexaose + D-Glucose 1-phosphate  (cytoplasm)
   Genes: malP [b3417]

43. phosphoglucomutase (PGMT), EC 5.4.2.2
   D-Glucose 1-phosphate <=> D-Glucose 6-phosphate  (cytoplasm)
   Genes: yqaB [b2690] or pgm [b0688]

44. alpha,alpha-trehalose-phosphate synthase (UDP-forming) (TRE6PS), EC 2.4.1.15
   D-Glucose 6-phosphate + UDPglucose => H+ + alpha,alpha'-Trehalose 6-phosphate + UDP  (cytoplasm)
   Genes: otsA [b1896]

45. trehalose-phosphatase (TRE6PP), EC 3.1.3.12
   H2O + alpha,alpha'-Trehalose 6-phosphate => Phosphate + Trehalose  (cytoplasm)
   Genes: otsB [b1897]

46. alpha,alpha-trehalase (TREH), EC 3.2.1.28
   H2O + Trehalose => 2 D-Glucose  (cytoplasm)
   Genes: treF [b3519]

47. xylose isomerase (XYLI2), EC 5.3.1.5
   D-Glucose <=> D-Fructose  (cytoplasm)
   Genes: xylA [b3565]

48. hexokinase (D-fructose:ATP) (HEX7), EC 2.7.1.1
   D-Fructose + ATP => D-Fructose 6-phosphate + H+ + ADP  (cytoplasm)
   Genes: mak [b0394]

49. D-fructose 6-phosphate phosphatase (F6PP)
   D-Fructose 6-phosphate + H2O => D-Fructose + Phosphate  (cytoplasm)
   Genes: ybiV [b0822]

50. Allulose 6-phosphate epimerase (ALLULPE), EC 5.1.3, 5.1.3.-
   Allulose 6-phosphate <=> D-Fructose 6-phosphate  (cytoplasm)
   Genes: alsE [b4085]

51. sorbitol-6-phosphate dehydrogenase (SBTPD), EC 1.1.1.140
   NAD+ + D-Sorbitol 6-phosphate <=> D-Fructose 6-phosphate + H+ + NADH  (cytoplasm)
   Genes: srlD [b2705]

52. mannose-6-phosphate isomerase (MAN6PI), EC 5.3.1.8
   D-Mannose 6-phosphate <=> D-Fructose 6-phosphate  (cytoplasm)
   Genes: manA [b1613]

53. mannitol-1-phosphate 5-dehydrogenase (M1PD), EC 1.1.1.17
   NAD+ + D-Mannitol 1-phosphate <=> D-Fructose 6-phosphate + H+ + NADH  (cytoplasm)
   Genes: mtlD [b3600]

54. D-glucose O-acetyltransferase (GLCATr), EC 2.3.1.79
   D-Glucose + Acetyl-CoA <=> CoA + 6-Acetyl-D-glucose  (cytoplasm)
   Genes: maa [b0459]

55. trehalose-6-phosphate hydrolase (TRE6PH), EC 3.2.1.93
   H2O + alpha,alpha'-Trehalose 6-phosphate => D-Glucose + D-Glucose 6-phosphate  (cytoplasm)
   Genes: treC [b4239]

56. Fructoselysine phosphate deglycase (FRULYSDG)
   H2O + fructoselysine Phosphate <=> D-Glucose 6-phosphate + L-Lysine  (cytoplasm)
   Genes: frlB [b3371]

57. Maltodextrin glucosidase (maltohexaose) (MLTG4), EC 3.2.1.20
   Maltohexaose + H2O => D-Glucose + Maltopentaose  (cytoplasm)
   Genes: malZ [b0403]

58. Maltodextrin glucosidase (maltopentaose) (MLTG3), EC 3.2.1.20, 3.2.1.74
   H2O + Maltopentaose => D-Glucose + Maltotetraose  (cytoplasm)
   Genes: malZ [b0403]

59. Maltodextrin glucosidase (maltotetraose) (MLTG2)
   Maltotetraose + H2O => D-Glucose + Maltotriose  (cytoplasm)
   Genes: malZ [b0403]

60. Maltodextrin glucosidase (maltotriose) (MLTG1), EC 3.2.1.20
   H2O + Maltotriose => D-Glucose + Maltose  (cytoplasm)
   Genes: malZ [b0403]

61. maltose O-acetyltransferase (MALTATr), EC 2.3.1.79
   Maltose + Acetyl-CoA <=> CoA + Acetyl-maltose  (cytoplasm)
   Genes: maa [b0459]

62. Amylomaltase (maltohexaose) (AMALT4), EC 2.4.1.25
   Maltohexaose + Maltose => D-Glucose + Maltoheptaose  (cytoplasm)
   Genes: malQ [b3416]

63. Maltodextrin glucosidase (maltoheptaose) (MLTG5), EC 3.2.1.20
   H2O + Maltoheptaose => D-Glucose + Maltohexaose  (cytoplasm)
   Genes: malZ [b0403]

64. Amylomaltase (maltopentaose) (AMALT3), EC 2.4.1.25
   Maltose + Maltopentaose => D-Glucose + Maltohexaose  (cytoplasm)
   Genes: malQ [b3416]

65. Amylomaltase (maltotetraose) (AMALT2), EC 2.4.1.25
   Maltotetraose + Maltose => D-Glucose + Maltopentaose  (cytoplasm)
   Genes: malQ [b3416]

66. Amylomaltase (maltotriose) (AMALT1), EC 2.4.1.25
   Maltose + Maltotriose => D-Glucose + Maltotetraose  (cytoplasm)
   Genes: malQ [b3416]

67. UDPglucose 4-epimerase (UDPG4E), EC 5.1.3.2
   UDPglucose <=> UDPgalactose  (cytoplasm)
   Genes: galE [b0759]

68. L-galactonate oxidoreductase (GALCTLO), EC 1.1.1.
   NAD+ + L-Galactonate => H+ + NADH + D-Tagaturonate  (cytoplasm)
   Genes: lgoD [b4358]

69. tagaturonate reductase (TAGURr), EC 1.1.1.58
   D-Altronate + NAD+ <=> H+ + NADH + D-Tagaturonate  (cytoplasm)
   Genes: uxaB [b1521]

70. glucuronate isomerase (D-galacturonate) (GUI2), EC 5.3.1.12
   D-Galacturonate <=> D-Tagaturonate  (cytoplasm)
   Genes: uxaC [b3092]

71. diacetylchitobiose-6-phosphate hydrolase (DC6PH)
   diacetylchitobiose-6-phosphate + H2O => N-Acetyl-D-glucosamine 6-phosphate + N-Acetyl-D-glucosamine  (cytoplasm)
   Genes: chbF [b1734]

72. N-acetylglucosamine-6-phosphate deacetylase (AGDC), EC 3.5.1.25
   N-Acetyl-D-glucosamine 6-phosphate + H2O => Acetate + D-Glucosamine 6-phosphate  (cytoplasm)
   Genes: nagA [b0677]

73. glucosamine-6-phosphate deaminase (G6PDA), EC 3.5.99.6
   D-Glucosamine 6-phosphate + H2O => D-Fructose 6-phosphate + Ammonium  (cytoplasm)
   Genes: nagB [b0678]

74. N-acetylmannosamine 6-phosphate epimerase (AMANAPEr), EC 5.1.3.9
   N-Acetyl-D-mannosamine 6-phosphate <=> N-Acetyl-D-glucosamine 6-phosphate  (cytoplasm)
   Genes: nanE [b3223]

75. Hydroxypyruvate reductase (NADH) (HPYRRx), EC 1.1.1.26, 1.1.1.29, 1.1.1.81
   Hydroxypyruvate + H+ + NADH => (R)-Glycerate + NAD+  (cytoplasm)
   Genes: ghrA [b1033] or ghrB [b3553]

76. tartronate semialdehyde reductase (TRSARr), EC 1.1.1.60
   H+ + NADH + 2-Hydroxy-3-oxopropanoate <=> (R)-Glycerate + NAD+  (cytoplasm)
   Genes: glxR [b0509] or garR [b3125]

77. Hydroxypyruvate reductase (NADPH) (HPYRRy), EC 1.1.1, 1.1.1.79, 1.1.1.81
   Hydroxypyruvate + H+ + NADPH => NADP+ + (R)-Glycerate  (cytoplasm)
   Genes: ghrA [b1033] or ghrB [b3553]

78. L-arabinose isomerase (ARAI), EC 5.3.1.4
   L-Arabinose <=> L-Ribulose  (cytoplasm)
   Genes: araA [b0062]

79. L-ribulokinase (L-ribulose) (RBK_L1), EC 2.7.1.16
   L-Ribulose + ATP => L-Ribulose 5-phosphate + H+ + ADP  (cytoplasm)
   Genes: araB [b0063]

80. N-acetylmuramate 6-phosphate hydrolase (ACM6PH), EC 4.2.1.126
   H2O + N-acetylmuramate 6-phosphate => N-Acetyl-D-glucosamine 6-phosphate + D-Lactate  (cytoplasm)
   Genes: murQ [b2428]

81. glucarate dehydratase (GLCRD), EC 4.2.1.40
   D-Glucarate => 5-Dehydro-4-deoxy-D-glucarate + H2O  (cytoplasm)
   Genes: gudX [b2788] or gudD [b2787]

82. 5-dehydro-4-deoxyglucarate aldolase (GLCRAL), EC 4.1.2.20
   5-Dehydro-4-deoxy-D-glucarate => Pyruvate + 2-Hydroxy-3-oxopropanoate  (cytoplasm)
   Genes: garL [b3126]

83. hydroxypyruvate isomerase (HPYRI), EC 5.3.1.22
   Hydroxypyruvate <=> 2-Hydroxy-3-oxopropanoate  (cytoplasm)
   Genes: hyi [b0508]

84. ribose 5-phosphate phosphatase (R5PPpp)
   alpha-D-Ribose 5-phosphate + H2O => D-Ribose + Phosphate  (periplasm)
   Genes: aphA [b4055]

85. Galactitol-1-phosphate dehydrogenase (GLTPD), EC 1.1.1.251, 1.1.1.
   Galactitol 1-phosphate + NAD+ <=> D-Tagatose 6-phosphate + H+ + NADH  (cytoplasm)
   Genes: gatD [b2091]

86. Phosphofructokinase (PFK_2), EC 2.7.1.11
   D-Tagatose 6-phosphate + ATP => H+ + D-Tagatose 1,6-biphosphate + ADP  (cytoplasm)
   Genes: pfkA [b3916]

87. b-galactosidase (LACZpp), EC 3.2.1.108
   Lactose + H2O => D-Galactose + D-Glucose  (periplasm)
   Genes: bglX [b2132]

88. Phytase (periplasm) (PHYTSpp)
   myo-Inositol hexakisphosphate + 6 H2O => myo-Inositol + 6 Phosphate  (periplasm)
   Genes: appA [b0980]

89. b-galactosidase (LACZ), EC 3.2.1.23
   Lactose + H2O => D-Galactose + D-Glucose  (cytoplasm)
   Genes: lacZ [b0344]

90. Phenylpropanoate Dioxygenase (PPPNDO), EC 1.14.12.19
   H+ + NADH + O2 + Phenylpropanoate => NAD+ + cis-3-(3-carboxyethyl)-3,5-cyclohexadiene-1,2-diol  (cytoplasm)
   Genes: ((hcaE [b2538] and hcaF [b2539]) and hcaC [b2540]) and hcaD [b2542]

91. 2,3-dihydroxyphenylpropionate dehydrogenase (DHPPD), EC 1.3.1.87
   NAD+ + cis-3-(3-carboxyethyl)-3,5-cyclohexadiene-1,2-diol => H+ + NADH + 3-(2,3-Dihydroxyphenyl)propanoate  (cytoplasm)
   Genes: hcaB [b2541]

92. 2,3-dihydroxypheylpropionate 1,2-dioxygenase (HPPPNDO), EC 1.13.11.16
   O2 + 3-(2,3-Dihydroxyphenyl)propanoate => H+ + 2-Hydroxy-6-oxonona-2,4-diene-1,9-dioate  (cytoplasm)
   Genes: mhpB [b0348]

93. 2-hydroxy-6-ketonona-2,4-dienedioic acid hydrolase (HKNDDH), EC 3.7.1.14
   H2O + 2-Hydroxy-6-oxonona-2,4-diene-1,9-dioate => H+ + 2-Oxopent-4-enoate + Succinate  (cytoplasm)
   Genes: mhpC [b0349]

94. 2-oxopent-4-enoate hydratase (OP4ENH), EC 4.2.1.80
   H2O + 2-Oxopent-4-enoate => 4-Hydroxy-2-oxopentanoate  (cytoplasm)
   Genes: mhpD [b0350]

95. 4-hydroxy-2-oxopentanoate aldolase (HOPNTAL), EC 4.1.2, 4.1.2.n4, 4.1.3.39
   4-Hydroxy-2-oxopentanoate => Acetaldehyde + Pyruvate  (cytoplasm)
   Genes: mhpE [b0352]

96. aldehyde dehydrogenase (acetaldehyde, NAD) (ALDD2x), EC 1.2.1.3
   Acetaldehyde + NAD+ + H2O => 2 H+ + Acetate + NADH  (cytoplasm)
   Genes: puuC [b1300]

97. aldehyde dehydrogenase (acetaldehyde, NADP) (ALDD2y), EC 1.2.1.4
   NADP+ + Acetaldehyde + H2O => 2 H+ + Acetate + NADPH  (cytoplasm)
   Genes: aldB [b3588]

98. xylose isomerase (XYLI1), EC 5.3.1.5
   D-Xylose <=> D-Xylulose  (cytoplasm)
   Genes: xylA [b3565]

99. xylulokinase (XYLK), EC 2.7.1.17
   D-Xylulose + ATP => D-Xylulose 5-phosphate + H+ + ADP  (cytoplasm)
   Genes: araB [b0063] or xylB [b3564]

100. ribose 1-phosphokinase (R1PK)
   ATP + alpha-D-Ribose 1-phosphate => H+ + D-Ribose 1,5-bisphosphate + ADP  (cytoplasm)

101. ribose-1,5-bisphosphokinase (R15BPK), EC 2.7.4.23
   ATP + D-Ribose 1,5-bisphosphate => 5-Phospho-alpha-D-ribose 1-diphosphate + ADP  (cytoplasm)
   Genes: phnN [b4094]

102. L(+)-tartrate dehydratase (TARTD), EC 4.2.1.32
   L-tartrate => Oxaloacetate + H2O  (cytoplasm)
   Genes: ttdA [b3061] and ttdB [b3062]

103. UDPgalactose pyrophosphohydrolase (UDPGALPpp), EC 3.6.1.45
   UDPgalactose + H2O => alpha-D-Galactose 1-phosphate + UMP + 2 H+  (periplasm)
   Genes: ushA [b0480]

104. D-galactose 1-phosphatase (GAL1PPpp), EC 3.1.3.10
   alpha-D-Galactose 1-phosphate + H2O => D-Galactose + Phosphate  (periplasm)
   Genes: agp [b1002]

105. glycerol-2-phosphate phosphatase (G2PP), EC 3.1.3.19
   H2O + Glycerol 2-phosphate => Phosphate + Glycerol  (cytoplasm)
   Genes: suhB [b2533]

106. Glycerol dehydrogenase (GLYCDx), EC 1.1.1.6
   NAD+ + Glycerol => Dihydroxyacetone + H+ + NADH  (cytoplasm)
   Genes: gldA [b3945]

107. Dihydroxyacetone phosphotransferase (DHAPT), EC 2.7.1.121
   Dihydroxyacetone + Phosphoenolpyruvate => Pyruvate + Dihydroxyacetone phosphate  (cytoplasm)
   Genes: (((dhaK [b1200] and dhaL [b1199]) and dhaM [b1198]) and ptsH [b2415]) and ptsI [b2416]

108. alcohol dehydrogenase (glycerol) (ALCD19), EC 1.1.1.1
   D-Glyceraldehyde + H+ + NADH <=> NAD+ + Glycerol  (cytoplasm)
   Genes: frmA [b0356]

109. glycerol kinase (GLYK), EC 2.7.1.30
   ATP + Glycerol => H+ + ADP + Glycerol 3-phosphate  (cytoplasm)
   Genes: glpK [b3926]

110. glycerol-3-phosphatase (G3PT), EC 3.1.3.2, 3.1.3.21
   H2O + Glycerol 3-phosphate => Phosphate + Glycerol  (cytoplasm)
   Genes: ybiV [b0822]

111. D(-)-tartrate dehydratase (DTARTD), EC 4.2.1.81
   D-tartrate => Oxaloacetate + H2O  (cytoplasm)
   Genes: fumB [b4122]

112. Arbutin 6-phosphate glucohydrolase (AB6PGH), EC 3.2.1.86
   H2O + Arbutin 6-phosphate => D-Glucose 6-phosphate + Hydroquinone  (cytoplasm)
   Genes: bglA [b2901]

113. UDPglucose pyrophosphohydrolase (UDPGPpp), EC 3.6.1.45
   H2O + UDPglucose => UMP + D-Glucose 1-phosphate + 2 H+  (periplasm)
   Genes: ushA [b0480]

114. 3-(3-hydroxy-phenyl)propionate hydroxylase (3HPPPNH), EC 1.14.13.127
   H+ + 3-(3-hydroxy-phenyl)propionate + NADH + O2 => NAD+ + H2O + 3-(2,3-Dihydroxyphenyl)propanoate  (cytoplasm)
   Genes: mhpA [b0347]

115. UDP-N-acetyl-D-galactosamine pyrophosphohydrolase (periplasm) (UACGALPpp), EC 3.6.1.45
   UDP-N-acetyl-D-galactosamine + H2O => N-Acetyl-D-galactosamine 1-phosphate + UMP + 2 H+  (periplasm)
   Genes: ushA [b0480]

116. N-acetyl-D-galactosamine 1-phosphatase (periplasm) (ACGAL1PPpp), EC 3.1.3.10
   N-Acetyl-D-galactosamine 1-phosphate + H2O => N-Acetyl-D-galactosamine + Phosphate  (periplasm)

117. allantoate amidohydrolase (ALLTAMH), EC 3.5.3.9
   2 H+ + Allantoate + 2 H2O => 2 Ammonium + CO2 + (-)-Ureidoglycolate  (cytoplasm)
   Genes: allC [b0516]

118. ureidoglycolate dehydrogenase (URDGLYCD), EC 1.1.1.154
   NAD+ + (-)-Ureidoglycolate => H+ + NADH + Oxalureate  (cytoplasm)
   Genes: allD [b0517]

119. 2,3 dioxo-L-gulonate reductase (DOGULNR), EC 1.1.1.130
   H+ + 2,3-Dioxo-L-gulonate + NADH => NAD+ + 3-Dehydro-L-gulonate  (cytoplasm)
   Genes: yiaK [b3575]

120. 3-keto-L-gulonate kinase (3KGK), EC 2.7.1.53
   ATP + 3-Dehydro-L-gulonate => H+ + 3-keto-L-gulonate-6-phosphate + ADP  (cytoplasm)
   Genes: lyxK [b3580]

121. 3-keto-L-gulonate 6-phosphate decarboxylase (KG6PDC), EC 4.1.1.85
   H+ + 3-keto-L-gulonate-6-phosphate => CO2 + L-Xylulose 5-phosphate  (cytoplasm)
   Genes: ulaD [b4196] or sgbH [b3581]

122. phosphopentomutase (PPM), EC 5.4.2.7
   alpha-D-Ribose 1-phosphate <=> alpha-D-Ribose 5-phosphate  (cytoplasm)
   Genes: yhfW [b3380] or deoB [b4383]

123. ribose 5-phosphate phosphatase (R5PP)
   alpha-D-Ribose 5-phosphate + H2O => Phosphate + D-Ribose  (cytoplasm)
   Genes: ybiV [b0822]

124. ribokinase (RBK), EC 2.7.1.15
   ATP + D-Ribose => H+ + alpha-D-Ribose 5-phosphate + ADP  (cytoplasm)
   Genes: rbsK [b3752]

125. dihydropteridine reductase (DHPTDNR), EC 1.5.1.34
   6,7-Dihydropteridine + 3 H+ + NADPH <=> NADP+ + 5,6,7,8-tetrahydropteridine  (cytoplasm)
   Genes: nfsB [b0578] Closed in the default model.

126. dihydropteridine reductase (NADH) (DHPTDNRN), EC 1.5.1.34
   6,7-Dihydropteridine + 3 H+ + NADH <=> NAD+ + 5,6,7,8-tetrahydropteridine  (cytoplasm)
   Genes: nfsB [b0578] Closed in the default model.

127. 2-O-alpha-mannosyl-6-phosphate-D-glycerate hydrolase (MANPGH), EC 3.2.1.170
   2(alpha-D-Mannosyl-6-phosphate)-D-glycerate + H2O => (R)-Glycerate + D-Mannose 6-phosphate  (cytoplasm)
   Genes: mngB [b0732]

128. mannose 6-phosphate phosphatase (MN6PP)
   H2O + D-Mannose 6-phosphate => D-Mannose + Phosphate  (cytoplasm)
   Genes: ybiV [b0822]

129. hexokinase (D-mannose:ATP) (HEX4), EC 2.7.1.7
   D-Mannose + ATP => H+ + D-Mannose 6-phosphate + ADP  (cytoplasm)

130. phosphomannomutase (PMANM), EC 5.4.2.8
   D-Mannose 1-phosphate <=> D-Mannose 6-phosphate  (cytoplasm)
   Genes: cpsG [b2048]

131. 2,5-diketo-D-gluconate reductase (NADPH) (DKGLCNR2y), EC 1.1.1, 1.1.1.215
   H+ + 2,5-diketo-D-gluconate + NADPH => NADP+ + 5-Dehydro-D-gluconate  (cytoplasm)
   Genes: ghrB [b3553]

132. L-idonate 5-dehydrogenase (IDOND), EC 1.1.1.264, 1.1.1.366
   H+ + 5-Dehydro-D-gluconate + NADH <=> L-Idonate + NAD+  (cytoplasm)
   Genes: idnD [b4267]

133. 5-dehydro-D-gluconate reductase (5DGLCNR), EC 1.1.1.69
   H+ + NADPH + 5-Dehydro-D-gluconate <=> NADP+ + D-Gluconate  (cytoplasm)
   Genes: idnO [b4266]

134. gluconokinase (GNK), EC 2.7.1.12
   ATP + D-Gluconate => H+ + 6-Phospho-D-gluconate + ADP  (cytoplasm)
   Genes: idnK [b4268] or gntK [b3437]

135. L-indonate 5-dehydrogenase (NADP) (IDOND2), EC 1.1.1.264
   H+ + NADPH + 5-Dehydro-D-gluconate => L-Idonate + NADP+  (cytoplasm)
   Genes: idnD [b4267]

136. 2,5-diketo-D-gluconate reductase (NADH) (DKGLCNR2x)
   H+ + 2,5-diketo-D-gluconate + NADH => NAD+ + 5-Dehydro-D-gluconate  (cytoplasm)
   Genes: ghrB [b3553]

137. L-ascorbate 6-phosphate lactonase (ASCBPL), EC 3.1.1, 3.1.1.-
   L-ascorbate-6-phosphate + H2O => H+ + 3-keto-L-gulonate-6-phosphate  (cytoplasm)
   Genes: ulaG [b4192]

138. adenosine hydrolase (ADNUC), EC 3.2.2.8
   H2O + Adenosine => Adenine + D-Ribose  (cytoplasm)
   Genes: rihC [b0030]

139. Cinnamate dioxygenase (CINNDO), EC 1.14.12.19
   H+ + trans-Cinnamate + NADH + O2 => NAD+ + cis-3-(3-carboxyethenyl)-3,5-cyclohexadiene-1,2-diol  (cytoplasm)
   Genes: ((hcaE [b2538] and hcaF [b2539]) and hcaC [b2540]) and hcaD [b2542]

140. 2,3-dihydroxycinnamate dehydrogenase (DHCIND), EC 1.3.1.87
   NAD+ + cis-3-(3-carboxyethenyl)-3,5-cyclohexadiene-1,2-diol => 2,3-dihydroxicinnamic acid + H+ + NADH  (cytoplasm)
   Genes: hcaB [b2541]

141. 2,3-dihydroxycinnamate 1,2-dioxygenase (DHCINDO), EC 1.13.11.16
   2,3-dihydroxicinnamic acid + O2 => H+ + 2-hydroxy-6-ketononatrienedioate  (cytoplasm)
   Genes: mhpB [b0348]

142. 2-hydroxy-6-ketononotrienedioate hydrolase (HKNTDH), EC 3.7.1.14
   H2O + 2-hydroxy-6-ketononatrienedioate => Fumarate + H+ + 2-Oxopent-4-enoate  (cytoplasm)
   Genes: mhpC [b0349]

143. alpha-amylase (AAMYL)
   1,4-alpha-D-glucan => Maltohexaose  (cytoplasm)
   Genes: amyA [b1927]

144. alpha,alpha-trehalase (periplasm) (TREHpp), EC 3.2.1.28
   Trehalose + H2O => 2 D-Glucose  (periplasm)
   Genes: treA [b1197]

145. Cytidine hydrolase (CYTDH), EC 3.2.2.8
   Cytidine + H2O => Cytosine + D-Ribose  (cytoplasm)
   Genes: (rihB [b2162] or rihA [b0651]) or rihC [b0030]

146. 2,3-diaminopropionate amonnia lyase (DAPAL), EC 4.3.1.15
   H2O + 2,3-diaminopropionate => Pyruvate + 2 Ammonium  (cytoplasm)
   Genes: ygeX [b2871]

147. 2-Oxobutanoate formate lyase (OBTFL), EC 2.3.1, 2.3.1.54
   2-Oxobutanoate + CoA => Propanoyl-CoA + Formate  (cytoplasm)
   Genes: (((pflA [b0902] and pflB [b0903]) and grcA [b2579]) or (pflA [b0902] and pflB [b0903])) or (pflA [b0902] and tdcE [b3114])

148. Formyl-CoA Transferase (FORCT), EC 2.8.3.16
   Formyl-CoA + Oxalate <=> Oxalyl-CoA + Formate  (cytoplasm)
   Genes: frc [b2374]

149. Oxalyl-CoA decarboxylase (OXCDC), EC 4.1.1.8
   Oxalyl-CoA + H+ => Formyl-CoA + CO2  (cytoplasm)
   Genes: oxc [b2373]

150. D-mannonate hydrolyase (MNNH), EC 4.2.1.8
   D-Mannonate => 2-Dehydro-3-deoxy-D-gluconate + H2O  (cytoplasm)
   Genes: uxuA [b4322]

151. fructoselysine 3-epimerase (FRULYSE)
   psicoselysine <=> fructoselysine  (cytoplasm)
   Genes: frlC [b4474]

152. Fructoselysine Kinase (FRULYSK)
   ATP + fructoselysine => H+ + ADP + fructoselysine Phosphate  (cytoplasm)
   Genes: frlD [b3374]

153. glycerol 2-phosphate phosphatase (periplasmic) (G2PPpp), EC 3.1.3.19
   H2O + Glycerol 2-phosphate => Phosphate + Glycerol  (periplasm)
   Genes: aphA [b4055]

154. aldehyde dehydrogenase (propanal, NADP) (ALDD3y)
   NADP+ + Propanal + H2O => 2 H+ + NADPH + Propionate (n-C3:0)  (cytoplasm)
   Genes: aldB [b3588]

155. Uridine hydrolase (URIH), EC 3.2.2.8
   H2O + Uridine => Uracil + D-Ribose  (cytoplasm)
   Genes: (rihB [b2162] or rihA [b0651]) or rihC [b0030]

156. arabinose-5-phosphate isomerase (A5PISO), EC 5.3.1.13
   D-Ribulose 5-phosphate <=> D-Arabinose 5-phosphate  (cytoplasm)
   Genes: kdsD [b3197] or gutQ [b2708]

157. fructose-1-phosphate kinase (FRUK), EC 2.7.1.56
   ATP + D-Fructose 1-phosphate => H+ + D-Fructose 1,6-bisphosphate + ADP  (cytoplasm)
   Genes: fruK [b2168]

158. aldehyde dehydrogenase (phenylacetaldehyde, NAD) (ALDD19xr), EC 1.2.1.39
   NAD+ + Phenylacetaldehyde + H2O <=> Phenylacetic acid + 2 H+ + NADH  (cytoplasm)
   Genes: feaB [b1385]

159. phenylacetate-CoA ligase (PACCOAL), EC 6.2.1.30
   Phenylacetic acid + CoA + ATP => AMP + Diphosphate + Phenylacetyl-CoA  (cytoplasm)
   Genes: paaK [b1398]

160. ring 1,2-phenylacetyl-CoA epoxidase (NADPH) (PACCOAE)
   H+ + NADPH + Phenylacetyl-CoA + O2 => NADP+ + H2O + Ring 1,2-epoxyphenylacetyl-CoA  (cytoplasm)
   Genes: (((paaA [b1388] and paaB [b1389]) and paaC [b1390]) and paaD [b1391]) and paaE [b1392]

161. ring 1,2-epoxyphenylacetyl-CoA isomerase (oxepin-CoA forming) (REPHACCOAI)
   Ring 1,2-epoxyphenylacetyl-CoA <=> 2-oxepin-2(3H)-ylideneacetyl-CoA  (cytoplasm)
   Genes: paaG [b1394]

162. oxepin-CoA hydrolase/ 3-oxo-5,6-dehydrosuberyl-CoA semialdehyde dehydrogenase (NADP+) (OXCOAHDH)
   NADP+ + 2-oxepin-2(3H)-ylideneacetyl-CoA + 2 H2O => 2 H+ + NADPH + 3-oxo-5,6-dehydrosuberyl-CoA  (cytoplasm)
   Genes: paaZ [b1387]

163. 3-oxo-5,6-dehydrosuberyl-CoA thiolase (OXDHCOAT), EC 2.3.1.223
   CoA + 3-oxo-5,6-dehydrosuberyl-CoA => Acetyl-CoA + 2,3-dehydroadipyl-CoA  (cytoplasm)
   Genes: paaG [b1394] and paaJ [b1397]

164. 2,3-dehydroadipyl-CoA hydratase (DHACOAH), EC 4.2.1.17
   H2O + 2,3-dehydroadipyl-CoA <=> (3S)-3-Hydroxyadipyl-CoA  (cytoplasm)
   Genes: paaF [b1393]

165. 3-hydroxyadipyl-CoA dehydrogenase (NAD+) (HADPCOADH3), EC 1.1.1.157, 1.1.1.35
   (3S)-3-Hydroxyadipyl-CoA + NAD+ <=> H+ + 3-Oxoadipyl-CoA + NADH  (cytoplasm)
   Genes: paaH [b1395]

166. 3-oxoadipyl-CoA thiolase (3OXCOAT), EC 2.3.1.16, 2.3.1.174
   CoA + 3-Oxoadipyl-CoA => Succinyl-CoA + Acetyl-CoA  (cytoplasm)
   Genes: paaJ [b1397]

167. Acetyl-CoA:butyrate-CoA transferase (BUTCT), EC 2.8.3.8
   Butyrate (n-C4:0) + Acetyl-CoA => Acetate + Butanoyl-CoA  (cytoplasm)
   Genes: atoD [b2221] and atoA [b2222]

168. Acetyl-CoA:hexanoate-CoA transferase (HXCT), EC 2.8.3.8
   Acetyl-CoA + Hexanoate (n-C6:0) => Acetate + Hexanoyl-CoA (n-C6:0CoA)  (cytoplasm)
   Genes: atoD [b2221] and atoA [b2222]

169. acetyl-CoA:acetoacetyl-CoA transferase (ACACCT), EC 2.8.3.8, 2.8.3.9
   Acetoacetate + Acetyl-CoA => Acetate + Acetoacetyl-CoA  (cytoplasm)
   Genes: atoD [b2221] and atoA [b2222]

170. UDP-N-acetyl-D-glucosamine pyrophosphohydrolase (periplasm) (UACGAMPpp), EC 3.6.1.45
   UDP-N-acetyl-D-glucosamine + H2O => N-Acetyl-D-glucosamine 1-phosphate + UMP + 2 H+  (periplasm)
   Genes: ushA [b0480]

171. N-acetyl-D-glucosamine 1-phosphatase (periplasm) (ACGAM1PPpp), EC 3.1.3.10
   N-Acetyl-D-glucosamine 1-phosphate + H2O => Phosphate + N-Acetyl-D-glucosamine  (periplasm)

172. phosphopentomutase 2 (deoxyribose) (PPM2), EC 5.4.2.7
   2-Deoxy-D-ribose 1-phosphate <=> 2-Deoxy-D-ribose 5-phosphate  (cytoplasm)
   Genes: deoB [b4383]

173. deoxyribose-phosphate aldolase (DRPA), EC 4.1.2.4
   2-Deoxy-D-ribose 5-phosphate => Acetaldehyde + Glyceraldehyde 3-phosphate  (cytoplasm)
   Genes: deoC [b4381]

174. malate decarboxylating oxidoreductase (decarboxylating) (MALDDH), EC 1.1.1.83
   NAD+ + D-Malate => Pyruvate + NADH + CO2  (cytoplasm)
   Genes: dmlA [b1800]

175. 3-hydroxycinnamate hydroxylase (3HCINNMH), EC 1.14.13.127
   H+ + NADH + 3-hydroxycinnamic acid + O2 => 2,3-dihydroxicinnamic acid + NAD+ + H2O  (cytoplasm)
   Genes: mhpA [b0347]

176. UDP-D-glucuronate pyrophosphohydrolase (periplasm) (UGLCURPpp), EC 3.6.1.45
   H2O + UDP-D-glucuronate => UMP + D-Glucuronate 1-phosphate + 2 H+  (periplasm)
   Genes: ushA [b0480]

177. Glucuronate 1-phosphate phosphatase (periplasm) (GUR1PPpp)
   D-Glucuronate 1-phosphate + H2O => D-Glucuronate + Phosphate  (periplasm)

178. galactarate dehydratase (GALCTD), EC 4.2.1.42
   D-Galactarate => 5-Dehydro-4-deoxy-D-glucarate + H2O  (cytoplasm)
   Genes: garD [b3128]

179. aldehyde dehydrogenase (butanal, NAD) (ALDD4)
   NAD+ + Butanal + H2O => 2 H+ + NADH + Butyrate (n-C4:0)  (cytoplasm)

180. N-Acetylneuraminate lyase (ACNML), EC 4.1.3.3
   N-Acetylneuraminate => Pyruvate + N-Acetyl-D-mannosamine  (cytoplasm)
   Genes: nanA [b3225]

181. N-acetyl-D-mannosamine kinase (AMANK), EC 2.7.1.60
   ATP + N-Acetyl-D-mannosamine => H+ + ADP + N-Acetyl-D-mannosamine 6-phosphate  (cytoplasm)
   Genes: nanK [b3222]

182. alpha-amylase (periplasm) (AAMYLpp)
   1,4-alpha-D-glucan => Maltohexaose  (periplasm)
   Genes: malS [b3571]

183. 2,5-diketo-D-gluconate reductase (DKGLCNR1)
   H+ + 2,5-diketo-D-gluconate + NADPH => NADP+ + 2-Dehydro-L-gulonate  (cytoplasm)
   Genes: dkgB [b0207] or dkgA [b3012]

184. 2-Dehydro-L-gulonate reductase to gluconate (NADPH) (2DGULRGy), EC 1.1.1.215
   H+ + 2-Dehydro-L-gulonate + NADPH => NADP+ + D-Gluconate  (cytoplasm)
   Genes: ghrB [b3553]

185. 2-Dehydro-L-gulonate reductase to gluconate (NADH) (2DGULRGx)
   H+ + 2-Dehydro-L-gulonate + NADH => NAD+ + D-Gluconate  (cytoplasm)
   Genes: ghrB [b3553]

186. 2-dehydro-L-gulonate reductase (NADH) (2DGULRx)
   H+ + 2-Dehydro-L-gulonate + NADH => L-Idonate + NAD+  (cytoplasm)
   Genes: ghrB [b3553]

187. 2-dehydro-L-gulonate reductase (NADPH) (2DGULRy)
   H+ + 2-Dehydro-L-gulonate + NADPH => L-Idonate + NADP+  (cytoplasm)
   Genes: ghrB [b3553]

188. Taurine dioxygenase (TAUDO), EC 1.14.11.17
   2-Oxoglutarate + O2 + Taurine => H+ + CO2 + Sulfite + Aminoacetaldehyde + Succinate  (cytoplasm)
   Genes: tauD [b0368]

189. beta-fructofuranosidase (FFSD), EC 3.2.1.26
   Sucrose 6-phosphate + H2O => D-Glucose 6-phosphate + D-Fructose  (cytoplasm)

190. Allose kinase (ALLK), EC 2.7.1.55
   D-Allose + ATP => H+ + D-Allose 6-phosphate + ADP  (cytoplasm)
   Genes: alsK [b4084]

191. Allose 6-phosphate isomerase (ALLPI), EC 5.3.1.6
   D-Allose 6-phosphate <=> Allulose 6-phosphate  (cytoplasm)
   Genes: rpiB [b4090]

192. gamma-glutamyl-gamma aminobutyric acid dehydrogenase (GGGABADr), EC 1.2.1.-
   NADP+ + gamma-glutamyl-gamma-butyraldehyde + H2O <=> 2 H+ + gamma-glutamyl-gamma aminobutyric acid + NADPH  (cytoplasm)
   Genes: puuC [b1300]

193. gamma-glutamyl-gamma-aminobutyric acid hydrolase (GGGABAH), EC 3.5.1.94
   gamma-glutamyl-gamma aminobutyric acid + H2O => 4-Aminobutanoate + L-Glutamate  (cytoplasm)
   Genes: puuD [b1298]

194. gamma glutamyl putrescine synthase (GGPTRCS), EC 6.3.1.11
   ATP + Putrescine + L-Glutamate => H+ + gamma-glutamyl-putrescine + Phosphate + ADP  (cytoplasm)
   Genes: puuA [b1297]

195. gamma glutamyl putrescine oxidase (GGPTRCO)
   gamma-glutamyl-putrescine + H2O + O2 => Hydrogen peroxide + Ammonium + gamma-glutamyl-gamma-butyraldehyde  (cytoplasm)
   Genes: puuB [b1301]

Genes: prpB, rhaA, uxuB, paaZ, galM, rhaB, uxaA, ygbL, fucA, ulaF, sgbE, araD, fucI, gldA, dgoD, ybiV, aldA, gpsA, gph, melA, otsA, otsB, treC, lgoD, chbF, galT, ghrA, ghrB, mhpC, wcaK, galK, ulaE, araA, murQ, acnB, uxaB, acs, fucO, paaK, paaA, paaB, paaC, paaD, paaE, ulaD, sgbH, allD, gudX, gudD, dhaK, dhaL, dhaM, ptsH, ptsI, fucK, deoC, aphA, atoD, atoA, araB, gatD, mhpB, glcD, glcF, glcE, nanK, scpB, nagB, kbaZ, kbaY, gatZ, gatY, bglX, appA, lyxK, idnD, mak, lacZ, hcaE, hcaF, hcaC, hcaD, pfkA, xylA, xylB, scpA, rbsK, paaJ, ttdA, ttdB, treF, ushA, paaG, suhB, agp, maa, fumB, bglA, frc, dgoK, malZ, hyi, mhpA, allC, yiaK, yhfW, deoB, malQ, dgoA, nfsB, prpD, mngB, tdcD, malP, prpC, ulaG, rihC, alsE, galE, puuC, paaF, amyA, treA, puuD, hcaB, glxR, garR, rihB, rihA, srlD, frlB, ygeX, uxaC, oxc, frmA, pflA, pflB, grcA, tdcE, manA, uxuA, nagA, glpK, paaH, cpsG, frlC, idnO, frlD, rhaD, aldB, yqaB, pgm, kdsD, gutQ, fruK, feaB, pta, idnK, gntK, rpiB, dmlA, garL, nanE, phnN, kdgK, garD, mtlD, mhpD, nanA, malS, dkgB, dkgA, tauD, mhpE, puuB, alsK, scpC, puuA